16bestgem Thalassiosira pseudonana: chitin derivatives degradation
Organism: Thalassiosira pseudonana
3 reactions and 2 genes.

- α-D-glucosamine 6-phosphate + H2O <=> β-D-fructofuranose 6-phosphate + ammonium in the cytosol. 2-amino-2-deoxy-D-glucose-6-phosphate aminohydrolase (ketol isomerizing), encoded by THAPSDRAFT_37041.
- H2O + N-acetyl-D-glucosamine 6-phosphate => D-glucosamine 6-phosphate + acetate in the cytosol. N-Acetyl-D-glucosamine-6-phosphate amidohydrolase, encoded by THAPSDRAFT_37041.
- N-acetyl-D-glucosamine 6-phosphate <=> N-acetyl-α-D-glucosamine 1-phosphate in the cytosol. N-Acetyl-D-glucosamine 1-phosphate 1,6-phosphomutase, encoded by THAPSDRAFT_260958.